One subsystem of output_orthofinder_from_IAI1 (PaulineGHG/aucomana), a genome-scale metabolic model of an organism or community that the file does not name: 3 reactions and 7 genes.

1. pyruvate formate-lyase 4/2-ketobutyrate formate-lyase
   2-oxobutanoate + CoA -> propanoyl-CoA + formate  (cytosol)
   Genes: EC042_3406

2. propionate kinase/acetate kinase C, anaerobic
   propanoate + ATP <-> propanoyl phosphate + ADP  (cytosol)
   Genes: (EC042_2537) or (EC042_3407) or (EC042_2016)

3. catabolic threonine dehydratase, PLP-dependent
   L-threonine -> (2Z)-2-aminobut-2-enoate + H2O + H+  (cytosol)
   Genes: (EC042_4150) or (EC042_3409) or (EC042_3404)

Subsystem: L-threonine degradation I